D-Glutamine and D-glutamate metabolism in Helicobacter cinaedi
Subsystem of 213.62 (emmamglass/PATHGENN), a genome-scale metabolic model of Helicobacter cinaedi. It holds 3 reactions and 3 genes.
The model file names no subsystems; reactions are grouped by the subsystem or pathway that their identifiers have in BiGG, VMH, KEGG or MetaCyc, so a group may be only a fragment of its pathway.
Identifiers like hcp:HCN_1528 are KEGG genes, often of other species, which seem to stand in for this genome's matching genes.

1. UDP-N-acetylmuramate:L-alanine ligase (ADP-forming), EC 6.3.2.8
   L-Alanine + UDP-MurNAc + ATP => UDP-N-acetylmuramoyl-L-alanine + ADP + Phosphate + H+  (cytosol)
   Genes: hcp:HCN_1528

2. UDP-N-acetylmuramoyl-L-alanine:D-glutamate ligase(ADP-forming), EC 6.3.2.9
   D-Glutamate + UDP-N-acetylmuramoyl-L-alanine + ATP => UDP-N-acetylmuramoyl-L-alanyl-D-glutamate + ADP + Phosphate + H+  (cytosol)
   Genes: hcp:HCN_0036

3. Glutamate Racemase, EC 5.1.1.3
   L-Glutamate <=> D-Glutamate  (cytosol)
   Genes: hcp:HCN_0817

Genes: hcp:HCN_1528, hcp:HCN_0036, hcp:HCN_0817